One subsystem of Achromobacter xylosoxidans GCA_034078005.1 (cristalzucsd/Achromobacter_xylosoxidans), a genome-scale metabolic model of Achromobacter xylosoxidans: 17 reactions and 18 genes.
The model file names no subsystems; reactions are grouped by the subsystem or pathway that their identifiers have in BiGG, VMH, KEGG or MetaCyc, so a group may be only a fragment of its pathway.

reaction | equation | compartment | EC | gene rule | PMID
Nitric oxide dioxygenase | 2 O2 + 2 Nitric oxide + Nicotinamide adenine dinucleotide phosphate - reduced -> H+ + Nicotinamide adenine dinucleotide phosphate + 2 Nitrate | cytoplasm | 1.14.12.17 | G_WPQ35347__46__1 | -
Nitrate reductase (NADH) | H+ + Nicotinamide adenine dinucleotide - reduced + Nitrate <-> Nicotinamide adenine dinucleotide + H2O + Nitrite | cytoplasm | 1.7.1.2 | G_WPQ38198__46__1 and G_WPQ38198__46__1 | -
Nitrate reductase (NADH) | 5 H+ + 3 Nicotinamide adenine dinucleotide phosphate - reduced + Nitrite <-> Ammonium + 3 Nicotinamide adenine dinucleotide phosphate + 2 H2O | cytoplasm | 1.7.1.4 | G_WPQ38196__46__1 and G_WPQ38197__46__1 | -
Nitric oxide dioxygenase | 2 O2 + 2 Nitric oxide + Nicotinamide adenine dinucleotide - reduced -> H+ + Nicotinamide adenine dinucleotide + 2 Nitrate | cytoplasm | 1.14.12.17 | G_WPQ35347__46__1 | -
Phenethylamine oxidase | Phenethylamine + H2O + O2 -> Ammonium + Phenylacetaldehyde + Hydrogen peroxide | periplasm | 1.4.3.4, 1.4.3.22, 1.4.3.21, 1.4.3.6 | - | -
Nitrate reductase (Ubiquinol-8) | H2O [periplasm] + Nitrite [periplasm] + Ubiquinone-8 [cytoplasm] <-> Ubiquinol-8 [cytoplasm] + Nitrate [periplasm] | several | - | - | -
Formamidase | H2O + Formamide -> Ammonium + Formate | cytoplasm | 3.5.1.49 | G_WPQ36993__46__1 | -
Urea carboxylase | Urea + ATP + Bicarbonate <-> H+ + ADP + Phosphate + Allophanate | cytoplasm | 6.3.4.6 | G_WPQ38056__46__1 | -
Allophanate hydrolase | 3 H+ + H2O + Allophanate <-> 2 Ammonium + 2 CO2 | cytoplasm | 3.5.1.54 | ((G_WPQ33468__46__1 or G_WPQ33144__46__1) and (G_WPQ33145__46__1 or G_WPQ33467__46__1)) or G_WPQ38057__46__1 | -
Allantoinase | H2O + Allantoin -> H+ + Allantoate | cytoplasm | 3.5.2.5 | G_WPQ32326__46__1 | -
Allantoate amidinohydrolase | 2 H+ + H2O + Allantoate -> Ammonium + S-ureidoglycine + CO2 | cytoplasm | - | G_WPQ35194__46__1 | -
Ureidoglycine aminohydrolase | H2O + S-ureidoglycine -> Ammonium + (-)-Ureidoglycolate | cytoplasm | - | - | -
Ureidoglycolate hydrolase | 2 H+ + H2O + (-)-Ureidoglycolate -> Glyoxylate + 2 Ammonium + CO2 | cytoplasm | 3.5.3.19, 3.5.1.116 | - | -
Carbamate kinase | Ammonium + ATP + CO2 <-> 2 H+ + ADP + Carbamoyl phosphate | cytoplasm | 2.7.2.2 | G_WPQ36198__46__1 | -
Cyanate aminohydrolase | 3 H+ + Cyanate + Bicarbonate -> Ammonium + 2 CO2 | cytoplasm | 4.2.1.104 | G_WPQ38311__46__1 | -
Oxamate transcarbamoylase | Phosphate + Oxalureate -> Oxamate + Carbamoyl phosphate | cytoplasm | 2.1.3.5 | G_WPQ37405__46__1 | -
NADH:flavorubredoxin oxidoreductase | H+ + 2 Nitric oxide + Nicotinamide adenine dinucleotide - reduced -> Nicotinamide adenine dinucleotide + Nitrous oxide + H2O | cytoplasm | 1.7.1.14 | G_WPQ36044__46__1 and G_WPQ33582__46__1 | -

Genes: G_WPQ35347__46__1, G_WPQ33468__46__1, G_WPQ33144__46__1, G_WPQ33145__46__1, G_WPQ33467__46__1, G_WPQ38057__46__1, G_WPQ36993__46__1, G_WPQ38056__46__1, G_WPQ32326__46__1, G_WPQ36198__46__1, G_WPQ35194__46__1, G_WPQ38198__46__1, G_WPQ38311__46__1, G_WPQ38196__46__1, G_WPQ38197__46__1, G_WPQ37405__46__1, G_WPQ36044__46__1, G_WPQ33582__46__1

Subsystem: Nitrogen metabolism